Pathway: Pinene, camphor and geraniol degradation - Pseudomonas aeruginosa B18
KEGG pathway sech00907
Organism: Pseudomonas aeruginosa B18 (Prokaryotes > Bacteria > other Gammaproteobacteria > Pseudomonas)
Derived from the reference map by orthology, which does not show that the pathway is active here.
Class: Metabolism > Metabolism of terpenoids and polyketides

Reactions
- Geranoyl-CoA => 3-(4-Methylpent-3-en-1-yl)pent-2-enedioyl-CoA. ATP + Geranoyl-CoA + HCO3- <=> ADP + Orthophosphate + 3-(4-Methylpent-3-en-1-yl)pent-2-enedioyl-CoA (R03494, EC 6.4.1.5). Catalysed by geranyl-CoA carboxylase alpha subunit: B18_27415; geranyl-CoA carboxylase beta subunit: B18_27400.
- 3-(4-Methylpent-3-en-1-yl)pent-2-enedioyl-CoA => 3-Hydroxy-3-(4-methylpent-3-en-1-yl)glutaryl-CoA. 3-Hydroxy-3-(4-methylpent-3-en-1-yl)glutaryl-CoA <=> 3-(4-Methylpent-3-en-1-yl)pent-2-enedioyl-CoA + H2O (R03493, EC 4.2.1.57). Catalysed by isohexenylglutaconyl-CoA hydratase: B18_27410.
- 3-Hydroxy-3-(4-methylpent-3-en-1-yl)glutaryl-CoA => 7-Methyl-3-oxo-6-octenoyl-CoA. 3-Hydroxy-3-(4-methylpent-3-en-1-yl)glutaryl-CoA <=> 7-Methyl-3-oxo-6-octenoyl-CoA + Acetate (R08090, EC 4.1.3.4). Catalysed by hydroxymethylglutaryl-CoA lyase: B18_21955.
- 7-Methyl-3-oxo-6-octenoyl-CoA => 5-Methylhex-4-enoyl-CoA. 7-Methyl-3-oxo-6-octenoyl-CoA + CoA <=> 5-Methylhex-4-enoyl-CoA + Acetyl-CoA (R08091, EC 2.3.1.16). Catalysed by acetyl-CoA acyltransferase: B18_00325, B18_27665, B18_28040.
- (2E)-5-Methylhexa-2,4-dienoyl-CoA => 3-Hydroxy-5-methylhex-4-enoyl-CoA. (2E)-5-Methylhexa-2,4-dienoyl-CoA + H2O <=> 3-Hydroxy-5-methylhex-4-enoyl-CoA (R08093, EC 4.2.1.17). Catalysed by enoyl-CoA hydratase: B18_00940, B18_19930; 3-hydroxyacyl-CoA dehydrogenase / enoyl-CoA hydratase / 3-hydroxybutyryl-CoA epimerase: B18_20510; 3-hydroxyacyl-CoA dehydrogenase / enoyl-CoA hydratase / 3-hydroxybutyryl-CoA epimerase / enoyl-CoA isomerase: B18_28045.
- 3-Hydroxy-5-methylhex-4-enoyl-CoA => 5-Methyl-3-oxo-4-hexenoyl-CoA. 3-Hydroxy-5-methylhex-4-enoyl-CoA + NAD+ <=> 5-Methyl-3-oxo-4-hexenoyl-CoA + NADH + H+ (R08094, EC 1.1.1.35). Catalysed by 3-hydroxyacyl-CoA dehydrogenase / enoyl-CoA hydratase / 3-hydroxybutyryl-CoA epimerase: B18_20510; 3-hydroxyacyl-CoA dehydrogenase / enoyl-CoA hydratase / 3-hydroxybutyryl-CoA epimerase / enoyl-CoA isomerase: B18_28045.
- 5-Methyl-3-oxo-4-hexenoyl-CoA => 3-Methylcrotonyl-CoA. 5-Methyl-3-oxo-4-hexenoyl-CoA + CoA <=> 3-Methylcrotonyl-CoA + Acetyl-CoA (R08095, EC 2.3.1.16). Catalysed by acetyl-CoA acyltransferase: B18_00325, B18_27665, B18_28040.
- cis-2-Methyl-5-isopropylhexa-2,5-dienoyl-CoA => 3-Hydroxy-2,6-dimethyl-5-methylene-heptanoyl-CoA. cis-2-Methyl-5-isopropylhexa-2,5-dienoyl-CoA + H2O <=> 3-Hydroxy-2,6-dimethyl-5-methylene-heptanoyl-CoA (R06411, EC 4.2.1.17). Catalysed by enoyl-CoA hydratase: B18_00940, B18_19930; 3-hydroxyacyl-CoA dehydrogenase / enoyl-CoA hydratase / 3-hydroxybutyryl-CoA epimerase: B18_20510; 3-hydroxyacyl-CoA dehydrogenase / enoyl-CoA hydratase / 3-hydroxybutyryl-CoA epimerase / enoyl-CoA isomerase: B18_28045.
- trans-2-Methyl-5-isopropylhexa-2,5-dienoyl-CoA => 3-Hydroxy-2,6-dimethyl-5-methylene-heptanoyl-CoA. trans-2-Methyl-5-isopropylhexa-2,5-dienoyl-CoA + H2O <=> 3-Hydroxy-2,6-dimethyl-5-methylene-heptanoyl-CoA (R06412, EC 4.2.1.17). Catalysed by enoyl-CoA hydratase: B18_00940, B18_19930; 3-hydroxyacyl-CoA dehydrogenase / enoyl-CoA hydratase / 3-hydroxybutyryl-CoA epimerase: B18_20510; 3-hydroxyacyl-CoA dehydrogenase / enoyl-CoA hydratase / 3-hydroxybutyryl-CoA epimerase / enoyl-CoA isomerase: B18_28045.
- Links (R)-(+)-Citronellal and Citronellate. (R)-(+)-Citronellal + NAD+ + H2O <=> Citronellate + NADH + H+ (R08087, EC 1.2.1.-). Catalysed by citronellol/citronellal dehydrogenase: B18_27395; citronellol/citronellal dehydrogenase: B18_27420.
- Citronellate => Citronellyl-CoA. Citronellate + CoA + ATP <=> Citronellyl-CoA + AMP + Diphosphate (R08088, EC 6.2.1.-). Catalysed by citronellyl-CoA synthetase: B18_27425.
- Citronellyl-CoA => Geranoyl-CoA. Citronellyl-CoA + Acceptor <=> Geranoyl-CoA + Reduced acceptor (R08089, EC 1.3.99.-). Catalysed by citronellyl-CoA dehydrogenase: B18_27405.
- Links (S)-(-)-Citronellal and Citronellate. (S)-(-)-Citronellal + NAD+ + H2O <=> Citronellate + NADH + H+ (R08096, EC 1.2.1.-). Catalysed by citronellol/citronellal dehydrogenase: B18_27395; citronellol/citronellal dehydrogenase: B18_27420.
- Links beta-Citronellol and (R)-(+)-Citronellal. beta-Citronellol + NAD+ <=> (R)-(+)-Citronellal + NADH + H+ (R10125, EC 1.1.1.-). Catalysed by citronellol/citronellal dehydrogenase: B18_27395; citronellol/citronellal dehydrogenase: B18_27420.
- Links (-)-Citronellol and (S)-(-)-Citronellal. (-)-Citronellol + NAD+ <=> (S)-(-)-Citronellal + NADH + H+ (R10126, EC 1.1.1.-). Catalysed by citronellol/citronellal dehydrogenase: B18_27395; citronellol/citronellal dehydrogenase: B18_27420.
